Glycerophospholipid metabolism in Enterococcus faecalis FA2 2
Subsystem of AGORA2 Enterococcus faecalis FA2 2, a genome-scale metabolic model of Enterococcus faecalis FA2 2, version 2.01. It holds 156 reactions and 22 genes.

reaction | equation | compartment | EC | gene rule | PMID
AIHPDCOATA: 14-methyl-hexa-decanoyl-ACP[acyl-carrier-protein] transferase | 14-methyl-hexa-decanoyl-ACP + CoA <-> acyl carrier protein + fa12coa,Anteiso-C17:0 CoA Anteisoheptadecanoyl-CoA | cytosol | 2.3.1.180 | UCI_RS17475 | -
2MBCOATA: 2-methylbutanoyl-CoA[acyl-carrier-protein] transferase | 2-methylbutanoyl-CoA(4-) + acyl carrier protein <-> 2-methylbutanoyl-ACP,2-methylbutyryl-ACP + CoA | cytosol | 2.3.1.180 | UCI_RS17475 | -
AIPDCOATA: 12-methyl-tetra-decanoyl-ACP[acyl-carrier-protein] transferase | 12-methyl-tetra-decanoyl-ACP + CoA <-> acyl carrier protein + fa4coa,Anteiso-C15:0 CoA Anteisopentadecanoyl-CoA | cytosol | 2.3.1.180 | UCI_RS17475 | -
IBCOATA: 2-methylpropionyl-CoA[acyl-carrier-protein] transferase | acyl carrier protein + isobutyryl-CoA(4-) <-> 2-methylpropionyl-ACP,isobutyryl-ACP + CoA | cytosol | 2.3.1.180 | UCI_RS17475 | -
IHDCOATA: 14-methyl-pentadecanoyl-ACP[acyl-carrier-protein] transferase | 14-methyl-pentadecanoyl-ACP + CoA <-> acyl carrier protein + fa6coa,Iso-C16:0 CoA Isohexadecanoyl-CoA | cytosol | 2.3.1.180 | UCI_RS17475 | -
IHPDCOATA: 15-methyl-hexa-decanoyl-ACP[acyl-carrier-protein] transferase | 15-methyl-hexa-decanoyl-ACP + CoA <-> acyl carrier protein + fa11coa, Iso-C17:0 CoA Isoheptadecanoyl-CoA | cytosol | 2.3.1.180 | UCI_RS17475 | -
IPDCOATA: 13-methyl-tetra-decanoyl-ACP[acyl-carrier-protein] transferase | 13-methyl-tetra-decanoyl-ACP + CoA <-> acyl carrier protein + fa3coa,Iso-C15:0 CoA Isopentadecanoyl-CoA | cytosol | 2.3.1.180 | UCI_RS17475 | -
ITDCOATA: 12-methyl-tridecanoyl-ACP[acyl-carrier-protein] transferase | 12-methyl-tridecanoyl-ACP + CoA <-> acyl carrier protein + fa1coa,Iso-C14:0 CoA Isotetradecanoyl-CoA | cytosol | 2.3.1.180 | UCI_RS17475 | -
IVCOATA: 3-methylbutanoyl-CoA[acyl-carrier-protein] transferase | acyl carrier protein + Isovaleryl-CoA <-> 3-methylbutanoyl-ACP,isovaleryl-ACP + CoA | cytosol | 2.3.1.180 | UCI_RS17475 | -
PMTCOATA: hexadecanoyl-ACP[acyl-carrier-protein] transferase | CoA + Palmitoyl-ACP (n-C16:0ACP) <-> acyl carrier protein + Palmitoyl-CoA (n-C16:0CoA) | cytosol | 2.3.1.180 | UCI_RS17475 | -
STCOATA: stearyl-ACP[acyl-carrier-protein] transferase | CoA + Octadecanoyl-ACP (n-C18:0ACP) <-> acyl carrier protein + Stearoyl-CoA (n-C18:0CoA) | cytosol | 2.3.1.180 | UCI_RS17475 | -
TDCOATA: tetradecanoyl-ACP[acyl-carrier-protein] transferase | CoA + Myristoyl-ACP (n-C14:0ACP) <-> acyl carrier protein + Tetradecanoyl-CoA (n-C14:0CoA) | cytosol | 2.3.1.180 | UCI_RS17475 | -
ACOAAGPAT140: myristoyl-1-acylglycerol-3-phosphate O-acyltransferase | 1-tetradecanoyl-sn-glycerol 3-phosphate + Tetradecanoyl-CoA (n-C14:0CoA) -> CoA + 1,2-ditetradecanoyl-sn-glycerol 3-phosphate | cytosol | 2.3.1.51 | UCI_RS16850 | -
DASYN140: CDP-diacylglycerol synthetase (n-C14:0) | CTP + H+ + 1,2-ditetradecanoyl-sn-glycerol 3-phosphate -> CDP-1,2-ditetradecanoylglycerol + Diphosphate | cytosol | 2.7.7.41 | UCI_RS16100 | -
PGSA140: Phosphatidylglycerol synthase (n-C14:0) | CDP-1,2-ditetradecanoylglycerol + Glycerol 3-phosphate -> CMP + H+ + Phosphatidylglycerophosphate (ditetradecanoyl, n-C14:0) | cytosol | 2.7.8.5 | UCI_RS06625 | -
ACOAAGPAT180: stearoyl-1-acylglycerol-3-phosphate O-acyltransferase | 1-octadecanoyl-sn-glycerol 3-phosphate + Stearoyl-CoA (n-C18:0CoA) -> CoA + 1,2-dioctadecanoyl-sn-glycerol 3-phosphate | cytosol | 2.3.1.51 | UCI_RS16850 | -
DASYN180: CDP-diacylglycerol synthetase (n-C18:0) | CTP + H+ + 1,2-dioctadecanoyl-sn-glycerol 3-phosphate -> CDP-1,2-dioctadecanoylglycerol + Diphosphate | cytosol | 2.7.7.41 | UCI_RS16100 | -
PGSA180: Phosphatidylglycerol synthase (n-C18:0) | CDP-1,2-dioctadecanoylglycerol + Glycerol 3-phosphate -> CMP + H+ + Phosphatidylglycerophosphate (dioctadecanoyl, n-C18:0) | cytosol | 2.7.8.5 | UCI_RS06625 | -
PGPP180: phosphatidylglycerol phosphate phosphatase (n-C18:0) | H2O + Phosphatidylglycerophosphate (dioctadecanoyl, n-C18:0) -> Phosphatidylglycerol (dioctadecanoyl, n-C18:0) + phosphate | cytosol | 3.1.3.27 | - | -
CLPNS180: stearoyl-cardiolipin synthase | 2 Phosphatidylglycerol (dioctadecanoyl, n-C18:0) <-> cardiolipin (tetraoctadecanoyl, n-C18:0) + Glycerol | cytosol | 2.7.8.- | UCI_RS12660 or UCI_RS07835 | -
CLPNS140: myristoyl-cardiolipin synthase | 2 Phosphatidylglycerol (ditetradecanoyl, n-C14:0) <-> cardiolipin (tetratetradecanoyl, n-C14:0) + Glycerol | cytosol | 2.7.8.- | UCI_RS12660 or UCI_RS07835 | -
CLPNS160: palmitoyl-cardiolipin synthase | 2 Phosphatidylglycerol (dihexadecanoyl, n-C16:0) <-> cardiolipin (tetrahexadecanoyl, n-C16:0) + Glycerol | cytosol | 2.7.8.- | UCI_RS12660 or UCI_RS07835 | -
CLPNSAI15: anteisopentadecanoyl-cardiolipin synthase | 2 Phosphatidylglycerol (12-methyl-tetradecanoyl, anteiso-C15) <-> cardiolipin (12-methyl-tetradecanoyl, anteiso-C15) + Glycerol | cytosol | 2.7.8.- | UCI_RS12660 or UCI_RS07835 | -
CLPNSAI17: anteisoheptadecanoyl-cardiolipin synthase | 2 Phosphatidylglycerol (14-methyl-hexadecanoyl, anteiso-C17) <-> cardiolipin (14-methyl-hexadecanoyl, anteiso-C17) + Glycerol | cytosol | 2.7.8.- | UCI_RS12660 or UCI_RS07835 | -
CLPNSI14: isotetradecanoyl-cardiolipin synthase | 2 Phosphatidylglycerol (12-methyltridecanoyl, iso-C14) <-> cardiolipin (12-methyl-tridecanoyl, iso-C14) + Glycerol | cytosol | 2.7.8.- | UCI_RS07835 or UCI_RS12660 | -
CLPNSI15: isopentadecanoyl-cardiolipin synthase | 2 Phosphatidylglycerol (13-methyltetradecanoyl, iso-C15) <-> cardiolipin (13-methyl-tetradecanoyl, iso-C15) + Glycerol | cytosol | 2.7.8.- | UCI_RS12660 or UCI_RS07835 | -
CLPNSI16: isohexadecanoyl-cardiolipin synthase | 2 Phosphatidylglycerol (14-methylpentadecanoyl, iso-C16) <-> cardiolipin (14-methyl-pentadecanoyl, iso-C16) + Glycerol | cytosol | 2.7.8.- | UCI_RS07835 or UCI_RS12660 | -
CLPNSI17: isoheptadecanoyl-cardiolipin synthase | 2 Phosphatidylglycerol (15-methyl-hexadecanoyl, iso-C17) <-> cardiolipin (15-methyl-hexadecanoyl, iso-C17) + Glycerol | cytosol | 2.7.8.- | UCI_RS07835 or UCI_RS12660 | -
GLYCDx: Glycerol dehydrogenase | Glycerol + NAD+ -> glycerone + H+ + NADH | cytosol | 1.1.1.6 | UCI_RS09090 or UCI_RS06650 or UCI_RS11415 | -
GLYK: Glycerol Kinase | ATP + Glycerol -> ADP + Glycerol 3-phosphate + H+ | cytosol | 2.7.1.30 | UCI_RS14055 | -
G3PAT120: glycerol-3-phosphate acyltransferase (C12:0) | Dodecanoyl-ACP (n-C12:0ACP) + Glycerol 3-phosphate -> 1-acyl-sn-glycerol 3-phosphate(2-) + acyl carrier protein | cytosol | 2.3.1.15 | unknown gene and UCI_RS06805 | -
AGPAT120: 1-tetradecanoyl-sn-glycerol 3-phosphate O-acyltransferase (n-C12:0) | 1-acyl-sn-glycerol 3-phosphate(2-) + Dodecanoyl-ACP (n-C12:0ACP) -> acyl carrier protein + 1,2-didodecanoyl-sn-glycerol 3-phosphate | cytosol | 2.3.1.51 | UCI_RS16850 | -
DASYN120: CDP-diacylglycerol synthetase (n-C12:0) | CTP + H+ + 1,2-didodecanoyl-sn-glycerol 3-phosphate -> CDP-1,2-didodecanoylglycerol + Diphosphate | cytosol | 2.7.7.41 | UCI_RS16100 | -
PGSA120: Phosphatidylglycerol synthase (n-C12:0) | CDP-1,2-didodecanoylglycerol + Glycerol 3-phosphate -> CMP + H+ + Phosphatidylglycerophosphate (didodecanoyl, n-C12:0) | cytosol | 2.7.8.5 | UCI_RS06625 | -
LPLIPAL1A120: Lysophospholipase L1 (2-acylglycerophosphotidate, n-C12:0) | 1-acyl-sn-glycerol 3-phosphate(2-) + H2O -> laurate + Glycerol 3-phosphate + H+ | cytosol | 3.1.1.5 | UCI_RS04105 or UCI_RS07555 | -
G3PAT140: glycerol-3-phosphate acyltransferase (C14:0) | Glycerol 3-phosphate + Myristoyl-ACP (n-C14:0ACP) -> 1-tetradecanoyl-sn-glycerol 3-phosphate + acyl carrier protein | cytosol | 2.3.1.15 | UCI_RS06805 and unknown gene | -
AGPAT140: 1-tetradecanoyl-sn-glycerol 3-phosphate O-acyltransferase (n-C14:0) | 1-tetradecanoyl-sn-glycerol 3-phosphate + Myristoyl-ACP (n-C14:0ACP) -> acyl carrier protein + 1,2-ditetradecanoyl-sn-glycerol 3-phosphate | cytosol | 2.3.1.51 | UCI_RS16850 | -
LPLIPAL1A140: Lysophospholipase L1 (2-acylglycerophosphotidate, n-C14:0) | 1-tetradecanoyl-sn-glycerol 3-phosphate + H2O -> Glycerol 3-phosphate + H+ + tetradecanoate (n-C14:0) | cytosol | 3.1.1.5 | UCI_RS07555 or UCI_RS04105 | -
G3PAT141: glycerol-3-phosphate acyltransferase (C14:1) | Glycerol 3-phosphate + cis-tetradec-7-enoyl-[acyl-carrier protein] (n-C14:1) -> 1-tetradec-7-enoyl-sn-glycerol 3-phosphate + acyl carrier protein | cytosol | 2.3.1.15 | unknown gene and UCI_RS06805 | -
AGPAT141: 1-tetradec-7-enoyl-sn-glycerol 3-phosphate O-acyltransferase (n-C14:1) | 1-tetradec-7-enoyl-sn-glycerol 3-phosphate + cis-tetradec-7-enoyl-[acyl-carrier protein] (n-C14:1) -> acyl carrier protein + 1,2-ditetradec-7-enoyl-sn-glycerol 3-phosphate | cytosol | 2.3.1.51 | UCI_RS16850 | -
DASYN141: CDP-diacylglycerol synthetase (n-C14:1) | CTP + H+ + 1,2-ditetradec-7-enoyl-sn-glycerol 3-phosphate -> CDP-1,2-ditetradec-7-enoylglycerol + Diphosphate | cytosol | 2.7.7.41 | UCI_RS16100 | -
PGSA141: Phosphatidylglycerol synthase (n-C14:1) | CDP-1,2-ditetradec-7-enoylglycerol + Glycerol 3-phosphate -> CMP + H+ + Phosphatidylglycerophosphate (ditetradec-7-enoyl, n-C14:1) | cytosol | 2.7.8.5 | UCI_RS06625 | -
LPLIPAL1A141: Lysophospholipase L1 (2-acylglycerophosphotidate, n-C14:1) | 1-tetradec-7-enoyl-sn-glycerol 3-phosphate + H2O -> Glycerol 3-phosphate + H+ + tetradecenoate (n-C14:1) | cytosol | 3.1.1.5 | UCI_RS07555 or UCI_RS04105 | -
G3PAT160: glycerol-3-phosphate acyltransferase (C16:0) | Glycerol 3-phosphate + Palmitoyl-ACP (n-C16:0ACP) -> 1-hexadecanoyl-sn-glycerol 3-phosphate + acyl carrier protein | cytosol | 2.3.1.15 | UCI_RS06805 and unknown gene | -
ACOAAGPAT160: palmitoyl-1-acylglycerol-3-phosphate O-acyltransferase | 1-hexadecanoyl-sn-glycerol 3-phosphate + Palmitoyl-CoA (n-C16:0CoA) -> CoA + 1,2-dihexadecanoyl-sn-glycerol 3-phosphate | cytosol | 2.3.1.51 | UCI_RS16850 | -
DASYN160: CDP-diacylglycerol synthetase (n-C16:0) | CTP + H+ + 1,2-dihexadecanoyl-sn-glycerol 3-phosphate -> CDP-1,2-dihexadecanoylglycerol + Diphosphate | cytosol | 2.7.7.41 | UCI_RS16100 | -
PGSA160: Phosphatidylglycerol synthase (n-C16:0) | CDP-1,2-dihexadecanoylglycerol + Glycerol 3-phosphate -> CMP + H+ + Phosphatidylglycerophosphate (dihexadecanoyl, n-C16:0) | cytosol | 2.7.8.5 | UCI_RS06625 | -
AGPAT160: 1-hexadecanoyl-sn-glycerol 3-phosphate O-acyltransferase (n-C16:0) | 1-hexadecanoyl-sn-glycerol 3-phosphate + Palmitoyl-ACP (n-C16:0ACP) -> acyl carrier protein + 1,2-dihexadecanoyl-sn-glycerol 3-phosphate | cytosol | 2.3.1.51 | UCI_RS16850 | -
LPLIPAL1A160: Lysophospholipase L1 (2-acylglycerophosphotidate, n-C16:0) | 1-hexadecanoyl-sn-glycerol 3-phosphate + H2O -> Glycerol 3-phosphate + H+ + Hexadecanoate (n-C16:0) | cytosol | 3.1.1.5 | UCI_RS07555 or UCI_RS04105 | -
G3PAT161: glycerol-3-phosphate acyltransferase (C16:1) | Glycerol 3-phosphate + cis-hexadec-9-enoyl-[acyl-carrier protein] (n-C16:1) -> 1-hexadec-9-enoyl-sn-glycerol 3-phosphate + acyl carrier protein | cytosol | 2.3.1.15 | UCI_RS06805 and unknown gene | -
AGPAT161: 1-hexadec-7-enoyl-sn-glycerol 3-phosphate O-acyltransferase (n-C16:1) | 1-hexadec-9-enoyl-sn-glycerol 3-phosphate + cis-hexadec-9-enoyl-[acyl-carrier protein] (n-C16:1) -> acyl carrier protein + 1,2-dihexadec-9-enoyl-sn-glycerol 3-phosphate | cytosol | 2.3.1.51 | UCI_RS16850 | -
DASYN161: CDP-diacylglycerol synthetase (n-C16:1) | CTP + H+ + 1,2-dihexadec-9-enoyl-sn-glycerol 3-phosphate -> CDP-1,2-dihexadec-9-enoylglycerol + Diphosphate | cytosol | 2.7.7.41 | UCI_RS16100 | -
PGSA161: Phosphatidylglycerol synthase (n-C16:1) | CDP-1,2-dihexadec-9-enoylglycerol + Glycerol 3-phosphate -> CMP + H+ + Phosphatidylglycerophosphate (dihexadec-9-enoyl, n-C16:1) | cytosol | 2.7.8.5 | UCI_RS06625 | -
LPLIPAL1A161: Lysophospholipase L1 (2-acylglycerophosphotidate, n-C16:1) | 1-hexadec-9-enoyl-sn-glycerol 3-phosphate + H2O -> Glycerol 3-phosphate + H+ + Hexadecenoate (n-C16:1) | cytosol | 3.1.1.5 | UCI_RS04105 or UCI_RS07555 | -
G3PAT180: glycerol-3-phosphate acyltransferase (C18:0) | Glycerol 3-phosphate + Octadecanoyl-ACP (n-C18:0ACP) -> 1-octadecanoyl-sn-glycerol 3-phosphate + acyl carrier protein | cytosol | 2.3.1.15 | unknown gene and UCI_RS06805 | -
AGPAT180: 1-octadecanoyl-sn-glycerol 3-phosphate O-acyltransferase (n-C18:0) | 1-octadecanoyl-sn-glycerol 3-phosphate + Octadecanoyl-ACP (n-C18:0ACP) -> acyl carrier protein + 1,2-dioctadecanoyl-sn-glycerol 3-phosphate | cytosol | 2.3.1.51 | UCI_RS16850 | -
PAPA180: Phosphatidate phosphatase (n-C18:0) | H2O + 1,2-dioctadecanoyl-sn-glycerol 3-phosphate -> 1,2-Diacyl-sn-glycerol (dioctadecanoyl, n-C18:0) + phosphate | cytosol | 3.1.3.4 | - | -
DAGK180: diacylglycerol kinase (n-C18:0) | 1,2-Diacyl-sn-glycerol (dioctadecanoyl, n-C18:0) + ATP -> ADP + H+ + 1,2-dioctadecanoyl-sn-glycerol 3-phosphate | cytosol | 2.7.1.107 | UCI_RS15715 | -
LPLIPAL1A180: Lysophospholipase L1 (2-acylglycerophosphotidate, n-C18:0) | 1-octadecanoyl-sn-glycerol 3-phosphate + H2O -> Glycerol 3-phosphate + H+ + octadecanoate (n-C18:0) | cytosol | 3.1.1.5 | UCI_RS07555 or UCI_RS04105 | -
G3PAT181: glycerol-3-phosphate acyltransferase (C18:1) | Glycerol 3-phosphate + cis-octadec-11-enoyl-[acyl-carrier protein] (n-C18:1) -> 1-octadec-11-enoyl-sn-glycerol 3-phosphate + acyl carrier protein | cytosol | 2.3.1.15 | UCI_RS06805 and unknown gene | -
AGPAT181: 1-octadec-7-enoyl-sn-glycerol 3-phosphate O-acyltransferase (n-C18:1) | 1-octadec-11-enoyl-sn-glycerol 3-phosphate + cis-octadec-11-enoyl-[acyl-carrier protein] (n-C18:1) -> acyl carrier protein + 1,2-dioctadec-11-enoyl-sn-glycerol 3-phosphate | cytosol | 2.3.1.51 | UCI_RS16850 | -
DASYN181: CDP-diacylglycerol synthetase (n-C18:1) | CTP + H+ + 1,2-dioctadec-11-enoyl-sn-glycerol 3-phosphate -> CDP-1,2-dioctadec-11-enoylglycerol + Diphosphate | cytosol | 2.7.7.41 | UCI_RS16100 | -
PGSA181: Phosphatidylglycerol synthase (n-C18:1) | CDP-1,2-dioctadec-11-enoylglycerol + Glycerol 3-phosphate -> CMP + H+ + Phosphatidylglycerophosphate (dioctadec-11-enoyl, n-C18:1) | cytosol | 2.7.8.5 | UCI_RS06625 | -
LPLIPAL1A181: Lysophospholipase L1 (2-acylglycerophosphotidate, n-C18:1) | 1-octadec-11-enoyl-sn-glycerol 3-phosphate + H2O -> Glycerol 3-phosphate + H+ + octadecenoate (n-C18:1) | cytosol | 3.1.1.5 | UCI_RS07555 or UCI_RS04105 | -
G3PATAI15: anteisopentadecanoyl-glycerol-3-phosphate O-acyltransferase | fa4coa,Anteiso-C15:0 CoA Anteisopentadecanoyl-CoA + Glycerol 3-phosphate + H+ -> 1-anteisopentadecanoyl-sn-glycerol 3-phosphate (12-methyl-tetradecanoyl, anteiso-C15) + CoA | cytosol | 2.3.1.15 | unknown gene and UCI_RS06805 | -
ACOAAGPATAI15: anteisopentadecanoyl-1-acylglycerol-3-phosphate O-acyltransferase | 1-anteisopentadecanoyl-sn-glycerol 3-phosphate (12-methyl-tetradecanoyl, anteiso-C15) + fa4coa,Anteiso-C15:0 CoA Anteisopentadecanoyl-CoA -> CoA + H+ + 1,2-dianteisopentadecanoyl-sn-glycerol 3-phosphate (12-methyl-tetradecanoyl, anteiso-C15) | cytosol | 2.3.1.51 | UCI_RS16850 | -
DASYNAI15: anteisopentadecanoyl-phosphatidate cytidylyltransferase | CTP + H+ + 1,2-dianteisopentadecanoyl-sn-glycerol 3-phosphate (12-methyl-tetradecanoyl, anteiso-C15) -> CDP-1,2-dianteisopentadecanoylglycerol (12-methyl-tetradecanoyl, anteiso-C15) + Diphosphate | cytosol | 2.7.7.41 | UCI_RS16100 | -
PGSAAI15: anteisopentadecanoyl-CDPdiacylglycerolsn-glycerol-3-phosphate 3-phosphatidyltransferase | CDP-1,2-dianteisopentadecanoylglycerol (12-methyl-tetradecanoyl, anteiso-C15) + Glycerol 3-phosphate -> CMP + H+ + Phosphatidylglycerophosphate (12-methyl-tetradecanoyl, anteiso-C15) | cytosol | 2.7.8.5 | UCI_RS06625 | -
G3PATAI17: anteisoheptadecanoyl-glycerol-3-phosphate O-acyltransferase | fa12coa,Anteiso-C17:0 CoA Anteisoheptadecanoyl-CoA + Glycerol 3-phosphate -> 1-anteisoheptadecanoyl-sn-glycerol 3-phosphate (14-methyl-hexadecanoyl, anteiso-C17) + CoA | cytosol | 2.3.1.15 | unknown gene and UCI_RS06805 | -
ACOAAGPATAI17: anteisoheptadecanoyl-1-acylglycerol-3-phosphate O-acyltransferase | 1-anteisoheptadecanoyl-sn-glycerol 3-phosphate (14-methyl-hexadecanoyl, anteiso-C17) + fa12coa,Anteiso-C17:0 CoA Anteisoheptadecanoyl-CoA -> CoA + 1,2-dianteisoheptadecanoyl-sn-glycerol 3-phosphate (14-methyl-hexadecanoyl, anteiso-C17) | cytosol | 2.3.1.51 | UCI_RS16850 | -
DASYNAI17: anteisoheptadecanoyl-phosphatidate cytidylyltransferase | CTP + H+ + 1,2-dianteisoheptadecanoyl-sn-glycerol 3-phosphate (14-methyl-hexadecanoyl, anteiso-C17) -> CDP-1,2-dianteisoheptadecanoylglycerol (14-methyl-hexadecanoyl, anteiso-C17) + Diphosphate | cytosol | 2.7.7.41 | UCI_RS16100 | -
PGSAAI17: anteisoheptadecanoyl-CDPdiacylglycerolsn-glycerol-3-phosphate 3-phosphatidyltransferase | CDP-1,2-dianteisoheptadecanoylglycerol (14-methyl-hexadecanoyl, anteiso-C17) + Glycerol 3-phosphate -> CMP + H+ + Phosphatidylglycerophosphate (14-methyl-hexadecanoyl, anteiso-C17) | cytosol | 2.7.8.5 | UCI_RS06625 | -
PGPPAI17: anteisoheptadecanoyl-Phosphatidylglycerophosphate phosphohydrolase | H2O + Phosphatidylglycerophosphate (14-methyl-hexadecanoyl, anteiso-C17) -> Phosphatidylglycerol (14-methyl-hexadecanoyl, anteiso-C17) + phosphate | cytosol | 3.1.3.27 | - | -
PSSAAI17: anteisoheptadecanoyl-CDPdiacylglycerol-serine O-phosphatidyltransferase | CDP-1,2-dianteisoheptadecanoylglycerol (14-methyl-hexadecanoyl, anteiso-C17) + L-serine -> CMP + H+ + Phosphatidylserine (14-methyl-hexadecanoyl, anteiso-C17) | cytosol | 2.7.8.8 | - | -
PSDAI17: anteisoheptadecanoyl-phosphatidylserine decarboxylase | H+ + Phosphatidylserine (14-methyl-hexadecanoyl, anteiso-C17) -> CO2 + Phosphatidylethanolamine (14-methyl-hexadecanoyl, anteiso-C17) | cytosol | 4.1.1.65 | - | -
PAAI17P: anteisoheptadecanoyl-phosphatidic acid phosphatase | H2O + 1,2-dianteisoheptadecanoyl-sn-glycerol 3-phosphate (14-methyl-hexadecanoyl, anteiso-C17) -> 1,2-Dianteisoheptadecanoyl-sn-glycerol + phosphate | cytosol | 3.1.3.4 | - | -
AIHDUDPMG: anteisoheptadecanoyl-UDP-glucosyltransferase (monoglucosyl) | 1,2-Dianteisoheptadecanoyl-sn-glycerol + UDPglucose <-> H+ + Monoglucosyl-1,2 dianteisoheptadecanoylglycerol + UDP | cytosol | - | - | -
AIHDUPDG: anteisoheptadecanoyl-UDP-glucosyltransferase (diglucosyl) | Monoglucosyl-1,2 dianteisoheptadecanoylglycerol + UDPglucose <-> Diglucosyl-1,2 dianteisoheptadecanoylglycerol + H+ + UDP | cytosol | - | - | -
IAHDGK: anteisoheptadecanoyl-Diacylglycerol kinase | 1,2-Dianteisoheptadecanoyl-sn-glycerol + ATP -> ADP + H+ + 1,2-dianteisoheptadecanoyl-sn-glycerol 3-phosphate (14-methyl-hexadecanoyl, anteiso-C17) | cytosol | 2.7.1.107 | UCI_RS15715 | -
G3PATI14: isotetradecanoyl-glycerol-3-phosphate O-acyltransferase | Glycerol 3-phosphate + H+ + fa1coa,Iso-C14:0 CoA Isotetradecanoyl-CoA -> 1-isotetradecanoyl-sn-glycerol 3-phosphate (12-methyl-tridecanoyl, iso-C14) + CoA | cytosol | 2.3.1.15 | unknown gene and UCI_RS06805 | -
ACOAAGPATI14: isotetradecanoyl-1-acylglycerol-3-phosphate O-acyltransferase | 1-isotetradecanoyl-sn-glycerol 3-phosphate (12-methyl-tridecanoyl, iso-C14) + fa1coa,Iso-C14:0 CoA Isotetradecanoyl-CoA -> CoA + H+ + 1,2-diisotetradecanoyl-sn-glycerol 3-phosphate (12-methyl-tridecanoyl, iso-C14) | cytosol | 2.3.1.51 | UCI_RS16850 | -
DASYNI14: isotetradecanoyl-phosphatidate cytidylyltransferase | CTP + H+ + 1,2-diisotetradecanoyl-sn-glycerol 3-phosphate (12-methyl-tridecanoyl, iso-C14) -> CDP-1,2-diisotetradecanoylglycerol (12-methyl-tridecanoyl, iso-C14) + Diphosphate | cytosol | 2.7.7.41 | UCI_RS16100 | -
PGSAI14: isotetradecanoyl-CDPdiacylglycerolsn-glycerol-3-phosphate 3-phosphatidyltransferase | CDP-1,2-diisotetradecanoylglycerol (12-methyl-tridecanoyl, iso-C14) + Glycerol 3-phosphate -> CMP + H+ + Phosphatidylglycerophosphate (12-methyltridecanoyl, iso-C14) | cytosol | 2.7.8.5 | UCI_RS06625 | -
G3PATI15: isopentadecanoyl-glycerol-3-phosphate O-acyltransferase | Glycerol 3-phosphate + H+ + fa3coa,Iso-C15:0 CoA Isopentadecanoyl-CoA -> 1-isopentadecanoyl-sn-glycerol 3-phosphate (13-methyl-tetradecanoyl, iso-C15) + CoA | cytosol | 2.3.1.15 | UCI_RS06805 and unknown gene | -
ACOAAGPATI15: isopentadecanoyl-1-acylglycerol-3-phosphate O-acyltransferase | 1-isopentadecanoyl-sn-glycerol 3-phosphate (13-methyl-tetradecanoyl, iso-C15) + fa3coa,Iso-C15:0 CoA Isopentadecanoyl-CoA -> CoA + H+ + 1,2-diisopentadecanoyl-sn-glycerol 3-phosphate (13-methyl-tetradecanoyl, iso-C15) | cytosol | 2.3.1.51 | UCI_RS16850 | -
DASYNI15: isopentadecanoyl-phosphatidate cytidylyltransferase | CTP + H+ + 1,2-diisopentadecanoyl-sn-glycerol 3-phosphate (13-methyl-tetradecanoyl, iso-C15) -> CDP-1,2-diisopentadecanoylglycerol (13-methyl-tetradecanoyl, iso-C15) + Diphosphate | cytosol | 2.7.7.41 | UCI_RS16100 | -
PGSAI15: isopentadecanoyl-CDPdiacylglycerolsn-glycerol-3-phosphate 3-phosphatidyltransferase | CDP-1,2-diisopentadecanoylglycerol (13-methyl-tetradecanoyl, iso-C15) + Glycerol 3-phosphate -> CMP + H+ + Phosphatidylglycerophosphate (13-methyltetradecanoyl, iso-C15) | cytosol | 2.7.8.5 | UCI_RS06625 | -
G3PATI16: isohexadecanoyl-glycerol-3-phosphate O-acyltransferase | Glycerol 3-phosphate + H+ + fa6coa,Iso-C16:0 CoA Isohexadecanoyl-CoA -> 1-isohexadecanoyl-sn-glycerol 3-phosphate (14-methyl-pentadecanoyl, iso-C16) + CoA | cytosol | 2.3.1.15 | unknown gene and UCI_RS06805 | -
ACOAAGPATI16: isohexadecanoyl-1-acylglycerol-3-phosphate O-acyltransferase | 1-isohexadecanoyl-sn-glycerol 3-phosphate (14-methyl-pentadecanoyl, iso-C16) + fa6coa,Iso-C16:0 CoA Isohexadecanoyl-CoA -> CoA + H+ + 1,2-diisohexadecanoyl-sn-glycerol 3-phosphate (14-methyl-pentadecanoyl, iso-C16) | cytosol | 2.3.1.51 | UCI_RS16850 | -
DASYNI16: isohexadecanoyl-phosphatidate cytidylyltransferase | CTP + H+ + 1,2-diisohexadecanoyl-sn-glycerol 3-phosphate (14-methyl-pentadecanoyl, iso-C16) -> CDP-1,2-diisohexadecanoylglycerol (14-methyl-pentadecanoyl, iso-C16) + Diphosphate | cytosol | 2.7.7.41 | UCI_RS16100 | -
PGSAI16: isohexadecanoyl-CDPdiacylglycerolsn-glycerol-3-phosphate 3-phosphatidyltransferase | CDP-1,2-diisohexadecanoylglycerol (14-methyl-pentadecanoyl, iso-C16) + Glycerol 3-phosphate -> CMP + H+ + Phosphatidylglycerophosphate (14-methylpentadecanoyl, iso-C16) | cytosol | 2.7.8.5 | UCI_RS06625 | -
G3PATI17: isoheptadecanoyl-glycerol-3-phosphate O-acyltransferase | Glycerol 3-phosphate + fa11coa, Iso-C17:0 CoA Isoheptadecanoyl-CoA -> 1-isoheptadecanoyl-sn-glycerol 3-phosphate (15-methyl-hexadecanoyl, iso-C17) + CoA | cytosol | 2.3.1.15 | UCI_RS06805 and unknown gene | -
ACOAAGPATI17: isoheptadecanoyl-1-acylglycerol-3-phosphate O-acyltransferase | 1-isoheptadecanoyl-sn-glycerol 3-phosphate (15-methyl-hexadecanoyl, iso-C17) + fa11coa, Iso-C17:0 CoA Isoheptadecanoyl-CoA -> CoA + 1,2-diisoheptadecanoyl-sn-glycerol 3-phosphate (15-methyl-hexadecanoyl, iso-C17) | cytosol | 2.3.1.51 | UCI_RS16850 | -
DASYNI17: isoheptadecanoyl-phosphatidate cytidylyltransferase | CTP + H+ + 1,2-diisoheptadecanoyl-sn-glycerol 3-phosphate (15-methyl-hexadecanoyl, iso-C17) -> CDP-1,2-diisoheptadecanoylglycerol (15-methyl-hexadecanoyl, iso-C17) + Diphosphate | cytosol | 2.7.7.41 | UCI_RS16100 | -
PGSAI17: isoheptadecanoyl-CDPdiacylglycerolsn-glycerol-3-phosphate 3-phosphatidyltransferase | CDP-1,2-diisoheptadecanoylglycerol (15-methyl-hexadecanoyl, iso-C17) + Glycerol 3-phosphate -> CMP + H+ + Phosphatidylglycerophosphate (15-methyl-hexadecanoyl, iso-C17) | cytosol | 2.7.8.5 | UCI_RS06625 | -
PGPPI17: isoheptadecanoyl-Phosphatidylglycerophosphate phosphohydrolase | H2O + Phosphatidylglycerophosphate (15-methyl-hexadecanoyl, iso-C17) -> Phosphatidylglycerol (15-methyl-hexadecanoyl, iso-C17) + phosphate | cytosol | 3.1.3.27 | - | -
PSSAI17: isoheptadecanoyl-CDPdiacylglycerol-serine O-phosphatidyltransferase | CDP-1,2-diisoheptadecanoylglycerol (15-methyl-hexadecanoyl, iso-C17) + L-serine -> CMP + H+ + Phosphatidylserine (15-methyl-hexadecanoyl, iso-C17) | cytosol | 2.7.8.8 | - | -
PSDI17: isoheptadecanoyl-phosphatidylserine decarboxylase | H+ + Phosphatidylserine (15-methyl-hexadecanoyl, iso-C17) -> CO2 + Phosphatidylethanolamine (15-methyl-hexadecanoyl, iso-C17) | cytosol | 4.1.1.65 | - | -
PAI17P: isoheptadecanoyl-phosphatidic acid phosphatase | H2O + 1,2-diisoheptadecanoyl-sn-glycerol 3-phosphate (15-methyl-hexadecanoyl, iso-C17) -> 1,2-Diisoheptadecanoyl-sn-glycerol + phosphate | cytosol | 3.1.3.4 | - | -
IHDGK: isoheptadecanoyl-Diacylglycerol kinase | 1,2-Diisoheptadecanoyl-sn-glycerol + ATP -> ADP + H+ + 1,2-diisoheptadecanoyl-sn-glycerol 3-phosphate (15-methyl-hexadecanoyl, iso-C17) | cytosol | 2.7.1.107 | UCI_RS15715 | -
G3PCT: glycerol-3-phosphate cytidylyltransferase | CTP + Glycerol 3-phosphate + H+ -> CDPglycerol + Diphosphate | cytosol | 2.7.7.39 | UCI_RS10510 | -
G3PD1: Glycerol-3-Phosphate Dehydrogenase (NAD) | Glycerol 3-phosphate + NAD+ <-> Dihydroxyacetone phosphate + H+ + NADH | cytosol | 1.1.1.94 | UCI_RS13325 | -
ALKP: Alkaline Phosphatase | Dihydroxyacetone phosphate + H2O -> glycerone + phosphate | cytosol | 3.1.3.1 | UCI_RS07470 | -
G3PD2: glycerol-3-phosphate dehydrogenase (NADP) | Glycerol 3-phosphate + NADP+ -> Dihydroxyacetone phosphate + H+ + NADPH | cytosol | 1.1.1.94 | UCI_RS13325 | -
G3PO: glycerol 3 phosphate oxidase | Glycerol 3-phosphate + O2 -> Dihydroxyacetone phosphate + Hydrogen peroxide | cytosol | 1.1.3.21 | UCI_RS14050 | -
PSSA180: Phosphatidylserine syntase (n-C18:0) | CDP-1,2-dioctadecanoylglycerol + L-serine -> CMP + H+ + phosphatidylserine (dioctadecanoyl, n-C18:0) | cytosol | 2.7.8.8 | - | -
PSD180: Phosphatidylserine decarboxylase (n-C18:0) | H+ + phosphatidylserine (dioctadecanoyl, n-C18:0) -> CO2 + phosphatidylethanolamine (dioctadecanoyl, n-C18:0) | cytosol | 4.1.1.65 | - | -
APAT: apolipoprotein N acyl transferase | Acetyl-CoA + H2O + 2,3,4,5-Tetrahydrodipicolinate <-> N Acetyl L 2 amino 6 oxopimelate + CoA | cytosol | 2.3.1.- | 1158622.3.1921.peg | -
DAGK120: diacylglycerol kinase (n-C12:0) | 1,2-Diacyl-sn-glycerol (didodecanoyl, n-C12:0) + ATP -> ADP + H+ + 1,2-didodecanoyl-sn-glycerol 3-phosphate | cytosol | 2.7.1.107 | UCI_RS15715 | -
DAGK140: diacylglycerol kinase (n-C14:0) | 1,2-Diacyl-sn-glycerol (ditetradecanoyl, n-C14:0) + ATP -> ADP + H+ + 1,2-ditetradecanoyl-sn-glycerol 3-phosphate | cytosol | 2.7.1.107 | UCI_RS15715 | -
DAGK141: diacylglycerol kinase (n-C14:1) | 1,2-Diacyl-sn-glycerol (ditetradec-7-enoyl, n-C14:1) + ATP -> ADP + H+ + 1,2-ditetradec-7-enoyl-sn-glycerol 3-phosphate | cytosol | 2.7.1.107 | UCI_RS15715 | -
DAGK160: diacylglycerol kinase (n-C16:0) | 1,2-Diacyl-sn-glycerol (dihexadecanoyl, n-C16:0) + ATP -> ADP + H+ + 1,2-dihexadecanoyl-sn-glycerol 3-phosphate | cytosol | 2.7.1.107 | UCI_RS15715 | -
DAGK161: diacylglycerol kinase (n-C16:1) | 1,2-Diacyl-sn-glycerol (dihexadec-9-enoyl, n-C16:1) + ATP -> ADP + H+ + 1,2-dihexadec-9-enoyl-sn-glycerol 3-phosphate | cytosol | 2.7.1.107 | UCI_RS15715 | -
DAGK181: diacylglycerol kinase (n-C18:1) | 1,2-Diacyl-sn-glycerol (dioctadec-11-enoyl, n-C18:1) + ATP -> ADP + H+ + 1,2-dioctadec-11-enoyl-sn-glycerol 3-phosphate | cytosol | 2.7.1.107 | UCI_RS15715 | -
GPDDA1: Glycerophosphodiester Phosphodiesterase (Glycerophosphocholine) | sn-Glycero-3-phosphocholine + H2O -> Choline + Glycerol 3-phosphate + H+ | cytosol | 3.1.4.2, 3.1.4.46 | UCI_RS13945 or UCI_RS14895 or UCI_RS08585 | -
IAPDGK: anteisopentadecanoyl-Diacylglycerol kinase | 1,2-Dianteisopentadecanoyl-sn-glycerol + ATP -> ADP + H+ + 1,2-dianteisopentadecanoyl-sn-glycerol 3-phosphate (12-methyl-tetradecanoyl, anteiso-C15) | cytosol | 2.7.1.107 | UCI_RS15715 | -
IHXDGK: isohexadecanoyl-Diacylglycerol kinase | 1,2-Diisohexadecanoyl-sn-glycerol + ATP -> ADP + H+ + 1,2-diisohexadecanoyl-sn-glycerol 3-phosphate (14-methyl-pentadecanoyl, iso-C16) | cytosol | 2.7.1.107 | UCI_RS15715 | -
IPDGK: isopentadecanoyl-Diacylglycerol kinase | 1,2-Diisopentadecanoyl-sn-glycerol + ATP -> ADP + H+ + 1,2-diisopentadecanoyl-sn-glycerol 3-phosphate (13-methyl-tetradecanoyl, iso-C15) | cytosol | 2.7.1.107 | UCI_RS15715 | -
ITDGK: isotetradecanoyl-Diacylglycerol kinase | 1,2-Diisotetradecanoyl-sn-glycerol + ATP -> ADP + H+ + 1,2-diisotetradecanoyl-sn-glycerol 3-phosphate (12-methyl-tridecanoyl, iso-C14) | cytosol | 2.7.1.107 | UCI_RS15715 | -
LPLIPAL1E120: Lysophospholipase L1 (2-acylglycerophosphoethanolamine, n-C12:0) | 1-Acyl-sn-glycero-3-phosphoethanolamine (n-C12:0) + H2O -> laurate + sn-Glycero-3-phosphoethanolamine + H+ | cytosol | 3.1.1.5 | UCI_RS07555 or UCI_RS04105 | -
GPDDA2: Glycerophosphodiester phosphodiesterase (Glycerophosphoethanolamine) | sn-Glycero-3-phosphoethanolamine + H2O -> Ethanolamine + Glycerol 3-phosphate + H+ | cytosol | 3.1.4.46 | UCI_RS08585 or UCI_RS14895 or UCI_RS13945 | -
LPLIPAL1E140: Lysophospholipase L1 (2-acylglycerophosphoethanolamine, n-C14:0) | 1-Acyl-sn-glycero-3-phosphoethanolamine (n-C14:0) + H2O -> sn-Glycero-3-phosphoethanolamine + H+ + tetradecanoate (n-C14:0) | cytosol | 3.1.1.5 | UCI_RS07555 or UCI_RS04105 | -
LPLIPAL1E141: Lysophospholipase L1 (2-acylglycerophosphoethanolamine, n-C14:1) | 1-Acyl-sn-glycero-3-phosphoethanolamine (n-C14:1) + H2O -> sn-Glycero-3-phosphoethanolamine + H+ + tetradecenoate (n-C14:1) | cytosol | 3.1.1.5 | UCI_RS07555 or UCI_RS04105 | -
LPLIPAL1E160: Lysophospholipase L1 (2-acylglycerophosphoethanolamine, n-C16:0) | 1-Acyl-sn-glycero-3-phosphoethanolamine (n-C16:0) + H2O -> sn-Glycero-3-phosphoethanolamine + H+ + Hexadecanoate (n-C16:0) | cytosol | 3.1.1.5 | UCI_RS07555 or UCI_RS04105 | -
LPLIPAL1E161: Lysophospholipase L1 (2-acylglycerophosphoethanolamine, n-C16:1) | 1-Acyl-sn-glycero-3-phosphoethanolamine (n-C16:1) + H2O -> sn-Glycero-3-phosphoethanolamine + H+ + Hexadecenoate (n-C16:1) | cytosol | 3.1.1.5 | UCI_RS07555 or UCI_RS04105 | -
LPLIPAL1E180: Lysophospholipase L1 (2-acylglycerophosphoethanolamine, n-C18:0) | 1-Acyl-sn-glycero-3-phosphoethanolamine (n-C18:0) + H2O -> sn-Glycero-3-phosphoethanolamine + H+ + octadecanoate (n-C18:0) | cytosol | 3.1.1.5 | UCI_RS07555 or UCI_RS04105 | -
LPLIPAL1E181: Lysophospholipase L1 (2-acylglycerophosphoethanolamine, n-C18:1) | 1-Acyl-sn-glycero-3-phosphoethanolamine (n-C18:1) + H2O -> sn-Glycero-3-phosphoethanolamine + H+ + octadecenoate (n-C18:1) | cytosol | 3.1.1.5 | UCI_RS04105 or UCI_RS07555 | -
LPLIPAL1G120: Lysophospholipase L1 (2-acylglycerophosphoglycerol, n-C12:0) | 1-Acyl-sn-glycero-3-phosphoglycerol (n-C12:0) + H2O -> laurate + Glycerophosphoglycerol + H+ | cytosol | 3.1.1.5 | UCI_RS07555 or UCI_RS04105 | -
GPDDA4: Glycerophosphodiester phosphodiesterase (Glycerophosphoglycerol) | Glycerophosphoglycerol + H2O -> Glycerol 3-phosphate + Glycerol + H+ | cytosol | 3.1.4.46 | UCI_RS08585 or UCI_RS14895 or UCI_RS13945 | -
LPLIPAL1G140: Lysophospholipase L1 (2-acylglycerophosphoglycerol, n-C14:0) | 1-Acyl-sn-glycero-3-phosphoglycerol (n-C14:0) + H2O -> Glycerophosphoglycerol + H+ + tetradecanoate (n-C14:0) | cytosol | 3.1.1.5 | UCI_RS07555 or UCI_RS04105 | -
LPLIPAL1G141: Lysophospholipase L1 (2-acylglycerophosphoglycerol, n-C14:1) | 1-Acyl-sn-glycero-3-phosphoglycerol (n-C14:1) + H2O -> Glycerophosphoglycerol + H+ + tetradecenoate (n-C14:1) | cytosol | 3.1.1.5 | UCI_RS07555 or UCI_RS04105 | -
LPLIPAL1G160: Lysophospholipase L1 (2-acylglycerophosphoglycerol, n-C16:0) | 1-Acyl-sn-glycero-3-phosphoglycerol (n-C16:0) + H2O -> Glycerophosphoglycerol + H+ + Hexadecanoate (n-C16:0) | cytosol | 3.1.1.5 | UCI_RS04105 or UCI_RS07555 | -
LPLIPAL1G161: Lysophospholipase L1 (2-acylglycerophosphoglycerol, n-C16:1) | 1-Acyl-sn-glycero-3-phosphoglycerol (n-C16:1) + H2O -> Glycerophosphoglycerol + H+ + Hexadecenoate (n-C16:1) | cytosol | 3.1.1.5 | UCI_RS04105 or UCI_RS07555 | -
LPLIPAL1G180: Lysophospholipase L1 (2-acylglycerophosphoglycerol, n-C18:0) | 1-Acyl-sn-glycero-3-phosphoglycerol (n-C18:0) + H2O -> Glycerophosphoglycerol + H+ + octadecanoate (n-C18:0) | cytosol | 3.1.1.5 | UCI_RS04105 or UCI_RS07555 | -
LPLIPAL1G181: Lysophospholipase L1 (2-acylglycerophosphoglycerol, n-C18:1) | 1-Acyl-sn-glycero-3-phosphoglycerol (n-C18:1) + H2O -> Glycerophosphoglycerol + H+ + octadecenoate (n-C18:1) | cytosol | 3.1.1.5 | UCI_RS04105 or UCI_RS07555 | -
LPLIPAL2A120: Lysophospholipase L2 (2-acylglycerophosphotidate, n-C12:0) | 2-dodecanoyl-sn-glycerol 3-phosphate + H2O -> laurate + Glycerol 3-phosphate + 2 H+ | cytosol | 3.1.1.5 | UCI_RS04105 or UCI_RS07555 | -
LPLIPAL2A140: Lysophospholipase L2 (2-acylglycerophosphotidate, n-C14:0) | 2-tetradecanoyl-sn-glycerol 3-phosphate + H2O -> Glycerol 3-phosphate + 2 H+ + tetradecanoate (n-C14:0) | cytosol | 3.1.1.5 | UCI_RS04105 or UCI_RS07555 | -
LPLIPAL2A141: Lysophospholipase L2 (2-acylglycerophosphotidate, n-C14:1) | 2-tetradec-7-enoyl-sn-glycerol 3-phosphate + H2O -> Glycerol 3-phosphate + 2 H+ + tetradecenoate (n-C14:1) | cytosol | 3.1.1.5 | UCI_RS07555 or UCI_RS04105 | -
LPLIPAL2A160: Lysophospholipase L2 (2-acylglycerophosphotidate, n-C16:0) | 2-hexadecanoyl-sn-glycerol 3-phosphate + H2O -> Glycerol 3-phosphate + 2 H+ + Hexadecanoate (n-C16:0) | cytosol | 3.1.1.5 | UCI_RS04105 or UCI_RS07555 | -
LPLIPAL2A161: Lysophospholipase L2 (2-acylglycerophosphotidate, n-C16:1) | 2-hexadec-9-enoyl-sn-glycerol 3-phosphate + H2O -> Glycerol 3-phosphate + 2 H+ + Hexadecenoate (n-C16:1) | cytosol | 3.1.1.5 | UCI_RS04105 or UCI_RS07555 | -
LPLIPAL2A180: Lysophospholipase L2 (2-acylglycerophosphotidate, n-C18:0) | 2-octadecanoyl-sn-glycerol 3-phosphate + H2O -> Glycerol 3-phosphate + 2 H+ + octadecanoate (n-C18:0) | cytosol | 3.1.1.5 | UCI_RS07555 or UCI_RS04105 | -
LPLIPAL2A181: Lysophospholipase L2 (2-acylglycerophosphotidate, n-C18:1) | 2-octadec-11-enoyl-sn-glycerol 3-phosphate + H2O -> Glycerol 3-phosphate + 2 H+ + octadecenoate (n-C18:1) | cytosol | 3.1.1.5 | UCI_RS04105 or UCI_RS07555 | -
LPLIPAL2E120: Lysophospholipase L2 (2-acylglycerophosphoethanolamine, n-C12:0) | 2-Acyl-sn-glycero-3-phosphoethanolamine (n-C12:0) + H2O -> laurate + sn-Glycero-3-phosphoethanolamine + H+ | cytosol | 3.1.1.5 | UCI_RS04105 or UCI_RS07555 | -
LPLIPAL2E140: Lysophospholipase L2 (2-acylglycerophosphoethanolamine, n-C14:0) | 2-Acyl-sn-glycero-3-phosphoethanolamine (n-C14:0) + H2O -> sn-Glycero-3-phosphoethanolamine + H+ + tetradecanoate (n-C14:0) | cytosol | 3.1.1.5 | UCI_RS04105 or UCI_RS07555 | -
LPLIPAL2E141: Lysophospholipase L2 (2-acylglycerophosphoethanolamine, n-C14:1) | 2-Acyl-sn-glycero-3-phosphoethanolamine (n-C14:1) + H2O -> sn-Glycero-3-phosphoethanolamine + H+ + tetradecenoate (n-C14:1) | cytosol | 3.1.1.5 | UCI_RS07555 or UCI_RS04105 | -
LPLIPAL2E160: Lysophospholipase L2 (2-acylglycerophosphoethanolamine, n-C16:0) | 2-Acyl-sn-glycero-3-phosphoethanolamine (n-C16:0) + H2O -> sn-Glycero-3-phosphoethanolamine + H+ + Hexadecanoate (n-C16:0) | cytosol | 3.1.1.5 | UCI_RS07555 or UCI_RS04105 | -
LPLIPAL2E161: Lysophospholipase L2 (2-acylglycerophosphoethanolamine, n-C16:1) | 2-Acyl-sn-glycero-3-phosphoethanolamine (n-C16:1) + H2O -> sn-Glycero-3-phosphoethanolamine + H+ + Hexadecenoate (n-C16:1) | cytosol | 3.1.1.5 | UCI_RS04105 or UCI_RS07555 | -
LPLIPAL2E180: Lysophospholipase L2 (2-acylglycerophosphoethanolamine, n-C18:0) | 2-Acyl-sn-glycero-3-phosphoethanolamine (n-C18:0) + H2O -> sn-Glycero-3-phosphoethanolamine + H+ + octadecanoate (n-C18:0) | cytosol | 3.1.1.5 | UCI_RS04105 or UCI_RS07555 | -
LPLIPAL2E181: Lysophospholipase L2 (2-acylglycerophosphoethanolamine, n-C18:1) | 2-Acyl-sn-glycero-3-phosphoethanolamine (n-C18:1) + H2O -> sn-Glycero-3-phosphoethanolamine + H+ + octadecenoate (n-C18:1) | cytosol | 3.1.1.5 | UCI_RS04105 or UCI_RS07555 | -
LPLIPAL2G120: Lysophospholipase L2 (2-acylglycerophosphoglycerol, n-C12:0) | 2-Acyl-sn-glycero-3-phosphoglycerol (n-C12:0) + H2O -> laurate + Glycerophosphoglycerol + H+ | cytosol | 3.1.1.5 | UCI_RS04105 or UCI_RS07555 | -
LPLIPAL2G140: Lysophospholipase L2 (2-acylglycerophosphoglycerol, n-C14:0) | 2-Acyl-sn-glycero-3-phosphoglycerol (n-C14:0) + H2O -> Glycerophosphoglycerol + H+ + tetradecanoate (n-C14:0) | cytosol | 3.1.1.5 | UCI_RS04105 or UCI_RS07555 | -
LPLIPAL2G141: Lysophospholipase L2 (2-acylglycerophosphoglycerol, n-C14:1) | 2-Acyl-sn-glycero-3-phosphoglycerol (n-C14:1) + H2O -> Glycerophosphoglycerol + H+ + tetradecenoate (n-C14:1) | cytosol | 3.1.1.5 | UCI_RS04105 or UCI_RS07555 | -
LPLIPAL2G160: Lysophospholipase L2 (2-acylglycerophosphoglycerol, n-C16:0) | 2-Acyl-sn-glycero-3-phosphoglycerol (n-C16:0) + H2O -> Glycerophosphoglycerol + H+ + Hexadecanoate (n-C16:0) | cytosol | 3.1.1.5 | UCI_RS04105 or UCI_RS07555 | -
LPLIPAL2G161: Lysophospholipase L2 (2-acylglycerophosphoglycerol, n-C16:1) | 2-Acyl-sn-glycero-3-phosphoglycerol (n-C16:1) + H2O -> Glycerophosphoglycerol + H+ + Hexadecenoate (n-C16:1) | cytosol | 3.1.1.5 | UCI_RS07555 or UCI_RS04105 | -
LPLIPAL2G180: Lysophospholipase L2 (2-acylglycerophosphoglycerol, n-C18:0) | 2-Acyl-sn-glycero-3-phosphoglycerol (n-C18:0) + H2O -> Glycerophosphoglycerol + H+ + octadecanoate (n-C18:0) | cytosol | 3.1.1.5 | UCI_RS04105 or UCI_RS07555 | -
LPLIPAL2G181: Lysophospholipase L2 (2-acylglycerophosphoglycerol, n-C18:1) | 2-Acyl-sn-glycero-3-phosphoglycerol (n-C18:1) + H2O -> Glycerophosphoglycerol + H+ + octadecenoate (n-C18:1) | cytosol | 3.1.1.5 | UCI_RS07555 or UCI_RS04105 | -

Genes: UCI_RS17475, UCI_RS16850, UCI_RS07470, 1158622.3.1921.peg, UCI_RS12660, UCI_RS07835, UCI_RS15715, UCI_RS16100, UCI_RS06805, UCI_RS10510, UCI_RS13325, UCI_RS14050, UCI_RS09090, UCI_RS06650, UCI_RS11415, UCI_RS14055, UCI_RS13945, UCI_RS14895, UCI_RS08585, UCI_RS04105, UCI_RS07555, UCI_RS06625